superpathway of acetate utilization and formation in Acinetobacter baylyi ADP1
Subsystem of Published model iAbaylyiV4, a genome-scale metabolic model of Acinetobacter baylyi ADP1. It holds 3 reactions and 6 genes.
The model file names no subsystems; reactions are grouped by the subsystem or pathway that their identifiers have in BiGG, VMH, KEGG or MetaCyc, so a group may be only a fragment of its pathway.

reaction | equation | compartment | EC | gene rule | PMID
ACETATEKIN-RXN: acetate kinase | acetate + atp <=> acetylphosphate + adp | cytosol | - | ACIAD_RS02460 [ACIAD0541] | -
PHOSACETYLTRANS-RXN: phosphate acetyltransferase | acetylphosphate + CoA <=> acetyl-coa + phosphate | cytosol | - | ACIAD_RS10460 [ACIAD2287] or pta [ACIAD0540] | -
ACETATE--COA-LIGASE-RXN: acetate--coa ligase | acetate + atp + CoA => acetyl-coa + amp + pyrophosphate | cytosol | - | ACIAD_RS07370 [ACIAD1606] or ACIAD_RS07395 [ACIAD1611] or acs [ACIAD3475] | -

Genes: ACIAD_RS02460, ACIAD_RS10460, pta, ACIAD_RS07370, ACIAD_RS07395, acs